A KEGG organism pathway
Organism: Calycomorphotria hydatis (Prokaryotes > Bacteria > Planctomycetota > Calycomorphotria)
Derived from the reference map by orthology, which does not show that the pathway is active here.

## Reaction sequence 1
(1) Pyruvate => (S)-2-Acetolactate. (S)-2-Acetolactate + CO2 <=> 2 Pyruvate (R00226, EC 2.2.1.6). Catalysed by acetolactate synthase I/II/III large subunit: ilvB (V22_28270); acetolactate synthase I/III small subunit: ilvH (V22_02350).
(2) (S)-2-Acetolactate <=> 3-Hydroxy-3-methyl-2-oxobutanoic acid (R05071, EC 1.1.1.86). Catalysed by ketol-acid reductoisomerase: ilvC (V22_02330).
(3) 3-Hydroxy-3-methyl-2-oxobutanoic acid => (R)-2,3-Dihydroxy-3-methylbutanoate. (R)-2,3-Dihydroxy-3-methylbutanoate + NADP+ <=> 3-Hydroxy-3-methyl-2-oxobutanoic acid + NADPH + H+ (R04440, EC 1.1.1.86). Catalysed by ketol-acid reductoisomerase: ilvC.
- Alternative to steps 2-3: (S)-2-Acetolactate => (R)-2,3-Dihydroxy-3-methylbutanoate. (R)-2,3-Dihydroxy-3-methylbutanoate + NADP+ <=> (S)-2-Acetolactate + NADPH + H+ (R04439, EC 1.1.1.86). Catalysed by ketol-acid reductoisomerase: ilvC.
(4) (R)-2,3-Dihydroxy-3-methylbutanoate => 3-Methyl-2-oxobutanoic acid. (R)-2,3-Dihydroxy-3-methylbutanoate <=> 3-Methyl-2-oxobutanoic acid + H2O (R04441, EC 4.2.1.9). Catalysed by dihydroxy-acid dehydratase: ilvD_1 (V22_00170), ilvD_2 (V22_01890).
(5) 3-Methyl-2-oxobutanoic acid <=> L-Valine. L-Valine + 2-Oxoglutarate <=> 3-Methyl-2-oxobutanoic acid + L-Glutamate (R01214, EC 2.6.1.42). Catalysed by branched-chain amino acid aminotransferase: ilvE_1 (V22_16460), ilvE_2 (V22_27900).
(6) New starting compound: 2-Oxobutanoate => (S)-2-Aceto-2-hydroxybutanoate. Pyruvate + 2-Oxobutanoate <=> (S)-2-Aceto-2-hydroxybutanoate + CO2 (R08648, EC 2.2.1.6). Catalysed by acetolactate synthase I/II/III large subunit: ilvB; acetolactate synthase I/III small subunit: ilvH.
(7) (S)-2-Aceto-2-hydroxybutanoate <=> (R)-3-Hydroxy-3-methyl-2-oxopentanoate (R05069, EC 1.1.1.86). Catalysed by ketol-acid reductoisomerase: ilvC.
(8) (R)-3-Hydroxy-3-methyl-2-oxopentanoate => (R)-2,3-Dihydroxy-3-methylpentanoate. (R)-2,3-Dihydroxy-3-methylpentanoate + NADP+ <=> (R)-3-Hydroxy-3-methyl-2-oxopentanoate + NADPH + H+ (R05068, EC 1.1.1.86). Catalysed by ketol-acid reductoisomerase: ilvC.
(9) (R)-2,3-Dihydroxy-3-methylpentanoate => (S)-3-Methyl-2-oxopentanoic acid. (R)-2,3-Dihydroxy-3-methylpentanoate <=> (S)-3-Methyl-2-oxopentanoic acid + H2O (R05070, EC 4.2.1.9). Catalysed by dihydroxy-acid dehydratase: ilvD_1, ilvD_2.
(10) (S)-3-Methyl-2-oxopentanoic acid <=> L-Isoleucine. L-Isoleucine + 2-Oxoglutarate <=> (S)-3-Methyl-2-oxopentanoic acid + L-Glutamate (R02199, EC 2.6.1.42). Catalysed by branched-chain amino acid aminotransferase: ilvE_1, ilvE_2.

## Reaction sequence 2
(1) L-Aspartate => 4-Phospho-L-aspartate. ATP + L-Aspartate <=> ADP + 4-Phospho-L-aspartate (R00480, EC 2.7.2.4). Catalysed by aspartate kinase: lysC (V22_25410).
(2) 4-Phospho-L-aspartate => L-Aspartate 4-semialdehyde. L-Aspartate 4-semialdehyde + Orthophosphate + NADP+ <=> 4-Phospho-L-aspartate + NADPH + H+ (R02291, EC 1.2.1.11). Catalysed by aspartate-semialdehyde dehydrogenase: asd (V22_22250).
(3) L-Aspartate 4-semialdehyde => (2S,4S)-4-Hydroxy-2,3,4,5-tetrahydrodipicolinate. L-Aspartate 4-semialdehyde + Pyruvate <=> (2S,4S)-4-Hydroxy-2,3,4,5-tetrahydrodipicolinate + H2O (R10147, EC 4.3.3.7). Catalysed by 4-hydroxy-tetrahydrodipicolinate synthase: dapA (V22_16480), yagE_1 (V22_24000), yagE_3 (V22_39740).
(4) (2S,4S)-4-Hydroxy-2,3,4,5-tetrahydrodipicolinate => 2,3,4,5-Tetrahydrodipicolinate. 2,3,4,5-Tetrahydrodipicolinate + NAD+ + H2O <=> (2S,4S)-4-Hydroxy-2,3,4,5-tetrahydrodipicolinate + NADH + H+ (R04198, EC 1.17.1.8). Catalysed by 4-hydroxy-tetrahydrodipicolinate reductase: dapB (V22_33040). Alternatively: 2,3,4,5-Tetrahydrodipicolinate + NADP+ + H2O <=> (2S,4S)-4-Hydroxy-2,3,4,5-tetrahydrodipicolinate + NADPH + H+ (R04199, EC 1.17.1.8). Catalysed by 4-hydroxy-tetrahydrodipicolinate reductase: dapB.
(5) 2,3,4,5-Tetrahydrodipicolinate => LL-2,6-Diaminoheptanedioate. LL-2,6-Diaminoheptanedioate + 2-Oxoglutarate <=> 2,3,4,5-Tetrahydrodipicolinate + L-Glutamate + H2O (R07613, EC 2.6.1.83). Catalysed by LL-diaminopimelate aminotransferase: dapL (V22_30210).
(6) LL-2,6-Diaminoheptanedioate <=> meso-2,6-Diaminoheptanedioate (R02735, EC 5.1.1.7). Catalysed by diaminopimelate epimerase: dapF (V22_37350).
(7) meso-2,6-Diaminoheptanedioate => L-Lysine. meso-2,6-Diaminoheptanedioate <=> L-Lysine + CO2 (R00451, EC 4.1.1.20). Catalysed by diaminopimelate decarboxylase: lysA (V22_22290).

## Reaction sequence 3
(1) Chorismate => Anthranilate. Chorismate + Ammonia <=> Anthranilate + Pyruvate + H2O (R00985, EC 4.1.3.27). Catalysed by anthranilate synthase component I: trpE (V22_23380); anthranilate synthase component II: pabA (V22_34790). Alternatively: Chorismate + L-Glutamine <=> Anthranilate + Pyruvate + L-Glutamate (R00986, EC 4.1.3.27). Catalysed by anthranilate synthase component I: trpE; anthranilate synthase component II: pabA.
(2) Anthranilate => N-(5-Phospho-D-ribosyl)anthranilate. N-(5-Phospho-D-ribosyl)anthranilate + Diphosphate <=> Anthranilate + 5-Phospho-alpha-D-ribose 1-diphosphate (R01073, EC 2.4.2.18). Catalysed by anthranilate phosphoribosyltransferase: trpD (V22_17270).
(3) N-(5-Phospho-D-ribosyl)anthranilate <=> 1-(2-Carboxyphenylamino)-1-deoxy-D-ribulose 5-phosphate (R03509, EC 5.3.1.24). Catalysed by phosphoribosylanthranilate isomerase: trpF (V22_40860).
(4) 1-(2-Carboxyphenylamino)-1-deoxy-D-ribulose 5-phosphate => Indoleglycerol phosphate. 1-(2-Carboxyphenylamino)-1-deoxy-D-ribulose 5-phosphate <=> Indoleglycerol phosphate + CO2 + H2O (R03508, EC 4.1.1.48). Catalysed by indole-3-glycerol phosphate synthase: trpC (V22_37930).
(5) Indoleglycerol phosphate => L-Tryptophan. L-Serine + Indoleglycerol phosphate <=> L-Tryptophan + D-Glyceraldehyde 3-phosphate + H2O (R02722, EC 4.2.1.20). Catalysed by tryptophan synthase alpha chain: trpA (V22_30540); tryptophan synthase beta chain: trpB (V22_30530).

## Reaction sequence 4
(1) L-Glutamate => N-Acetyl-L-glutamate. Acetyl-CoA + L-Glutamate <=> CoA + N-Acetyl-L-glutamate (R00259, EC 2.3.1.1). Catalysed by amino-acid N-acetyltransferase: argA (V22_29820); glutamate N-acetyltransferase / amino-acid N-acetyltransferase: argJ (V22_35070).
(2) N-Acetyl-L-glutamate => N-Acetyl-L-glutamate 5-phosphate. ATP + N-Acetyl-L-glutamate <=> ADP + N-Acetyl-L-glutamate 5-phosphate (R02649, EC 2.7.2.8). Catalysed by acetylglutamate kinase: argB (V22_17690).
(3) N-Acetyl-L-glutamate 5-phosphate => N-Acetyl-L-glutamate 5-semialdehyde. N-Acetyl-L-glutamate 5-semialdehyde + Orthophosphate + NADP+ <=> N-Acetyl-L-glutamate 5-phosphate + NADPH + H+ (R03443, EC 1.2.1.38). Catalysed by N-acetyl-gamma-glutamyl-phosphate reductase: argC (V22_35090).
(4) N-Acetyl-L-glutamate 5-semialdehyde => N-Acetylornithine. N-Acetylornithine + 2-Oxoglutarate <=> N-Acetyl-L-glutamate 5-semialdehyde + L-Glutamate (R02283, EC 2.6.1.11). Catalysed by acetylornithine/N-succinyldiaminopimelate aminotransferase: argD (V22_17720).
(5) N-Acetylornithine => L-Ornithine. N-Acetylornithine + H2O <=> Acetate + L-Ornithine (R00669, EC 3.5.1.16). Catalysed by acetylornithine deacetylase: argE (V22_06320). Alternatively: N-Acetylornithine + L-Glutamate <=> L-Ornithine + N-Acetyl-L-glutamate (R02282, EC 2.3.1.35). Catalysed by glutamate N-acetyltransferase / amino-acid N-acetyltransferase: argJ.

## Reaction sequence 5
(1) Glycerone phosphate <=> D-Glyceraldehyde 3-phosphate. D-Glyceraldehyde 3-phosphate <=> Glycerone phosphate (R01015, EC 5.3.1.1). Catalysed by triosephosphate isomerase (TIM): V22_32170.
(2) D-Glyceraldehyde 3-phosphate <=> 3-Phospho-D-glyceroyl phosphate. D-Glyceraldehyde 3-phosphate + Orthophosphate + NAD+ <=> 3-Phospho-D-glyceroyl phosphate + NADH + H+ (R01061, EC 1.2.1.12). Catalysed by glyceraldehyde 3-phosphate dehydrogenase (phosphorylating): gapA (V22_14830).
(3) 3-Phospho-D-glyceroyl phosphate <=> 3-Phospho-D-glycerate. ATP + 3-Phospho-D-glycerate <=> ADP + 3-Phospho-D-glyceroyl phosphate (R01512, EC 2.7.2.3). Catalysed by phosphoglycerate kinase: pgk_tpi_2 (V22_40240).
(4) 3-Phospho-D-glycerate <=> 2-Phospho-D-glycerate. 2-Phospho-D-glycerate <=> 3-Phospho-D-glycerate (R01518, EC 5.4.2.12). Catalysed by 2,3-bisphosphoglycerate-independent phosphoglycerate mutase: V22_10220.
(5) 2-Phospho-D-glycerate <=> Phosphoenolpyruvate. 2-Phospho-D-glycerate <=> Phosphoenolpyruvate + H2O (R00658, EC 4.2.1.11). Catalysed by enolase 1/2/3: eno (V22_10420).
(6) Phosphoenolpyruvate => Pyruvate. ATP + Pyruvate <=> ADP + Phosphoenolpyruvate (R00200, EC 2.7.1.40). Catalysed by pyruvate kinase: pyk (V22_30500).

## Reaction sequence 6
(1) 3-Phospho-D-glycerate <=> 3-Phosphonooxypyruvate. 3-Phospho-D-glycerate + NAD+ <=> 3-Phosphonooxypyruvate + NADH + H+ (R01513, EC 1.1.1.95). Catalysed by D-3-phosphoglycerate dehydrogenase / 2-oxoglutarate reductase: serA_1 (V22_07400), serA_2 (V22_24840).
(2) 3-Phosphonooxypyruvate <=> O-Phospho-L-serine. O-Phospho-L-serine + 2-Oxoglutarate <=> 3-Phosphonooxypyruvate + L-Glutamate (R04173, EC 2.6.1.52). Catalysed by phosphoserine aminotransferase: serC (V22_14230).
(3) O-Phospho-L-serine => L-Serine. O-Phospho-L-serine + H2O <=> L-Serine + Orthophosphate (R00582, EC 3.1.3.3). Catalysed by phosphoserine phosphatase: pspA_2 (V22_17810).

## Reaction sequence 7
(1) Oxaloacetate + Acetyl-CoA => Citrate. Citrate + CoA <=> Acetyl-CoA + H2O + Oxaloacetate (R00351, EC 2.3.3.1, 2.3.3.5). Catalysed by citrate synthase: citZ (V22_13750), prpC2 (V22_17140).
(2) Citrate => Isocitrate. Citrate <=> cis-Aconitate + H2O (R01325, EC 4.2.1.3). Catalysed by aconitate hydratase: acn (V22_27090). Then: Isocitrate <=> cis-Aconitate + H2O (R01900, EC 4.2.1.3). Catalysed by aconitate hydratase: acn. Alternatively: Citrate <=> Isocitrate (R01324, EC 4.2.1.3). Catalysed by aconitate hydratase: acn.
(3) Isocitrate => 2-Oxoglutarate. Isocitrate + NAD+ <=> 2-Oxoglutarate + CO2 + NADH + H+ (R00709, EC 1.1.1.41). Catalysed by isocitrate dehydrogenase (NAD+): icd (V22_07750).

## Reaction sequence 8
(1) L-Glutamate => L-Glutamyl 5-phosphate. ATP + L-Glutamate <=> ADP + L-Glutamyl 5-phosphate (R00239, EC 2.7.2.11). Catalysed by glutamate 5-kinase: proB (V22_18930).
(2) L-Glutamyl 5-phosphate => L-Glutamate 5-semialdehyde. L-Glutamate 5-semialdehyde + Orthophosphate + NADP+ <=> L-Glutamyl 5-phosphate + NADPH + H+ (R03313, EC 1.2.1.41). Catalysed by glutamate-5-semialdehyde dehydrogenase: proA (V22_35250).
(3) L-Glutamate 5-semialdehyde => (S)-1-Pyrroline-5-carboxylate. L-Glutamate 5-semialdehyde <=> (S)-1-Pyrroline-5-carboxylate + H2O (R03314). Non-enzymatic.
(4) (S)-1-Pyrroline-5-carboxylate => L-Proline. L-Proline + NADP+ <=> (S)-1-Pyrroline-5-carboxylate + NADPH + H+ (R01251, EC 1.5.1.2). Catalysed by pyrroline-5-carboxylate reductase: proC (V22_04160).

## Reaction sequence 9
(1) Carbamoyl phosphate + L-Ornithine => L-Citrulline. Carbamoyl phosphate + L-Ornithine <=> Orthophosphate + L-Citrulline (R01398, EC 2.1.3.3). Catalysed by ornithine carbamoyltransferase: argF (V22_17730).
(2) L-Citrulline + L-Aspartate => N-(L-Arginino)succinate. ATP + L-Citrulline + L-Aspartate <=> AMP + Diphosphate + N-(L-Arginino)succinate (R01954, EC 6.3.4.5). Catalysed by argininosuccinate synthase: argG (V22_33010).
(3) N-(L-Arginino)succinate => L-Arginine + Fumarate. N-(L-Arginino)succinate <=> Fumarate + L-Arginine (R01086, EC 4.3.2.1). Catalysed by argininosuccinate lyase: V22_07440.

## Reaction sequence 10
(1) L-Serine => O-Acetyl-L-serine. L-Serine + Acetyl-CoA <=> O-Acetyl-L-serine + CoA (R00586, EC 2.3.1.30). Catalysed by serine O-acetyltransferase: cysE (V22_18050).
(2) O-Acetyl-L-serine + Hydrogen sulfide => L-Cysteine. O-Acetyl-L-serine + Hydrogen sulfide <=> L-Cysteine + Acetate (R00897, EC 2.5.1.47). Catalysed by cysteine synthase: cysK (V22_33650).

## Reaction sequence 11 (genes listed for only part of it)
(1) L-Aspartate => 4-Phospho-L-aspartate. Reaction R00480 (lysC), as in step 1 of reaction sequence 2.
(2) 4-Phospho-L-aspartate => L-Aspartate 4-semialdehyde. Reaction R02291 (asd), as in step 2 of reaction sequence 2.
(3) L-Aspartate 4-semialdehyde => (2S,4S)-4-Hydroxy-2,3,4,5-tetrahydrodipicolinate. Reaction R10147 (dapA, yagE_1, yagE_3), as in step 3 of reaction sequence 2.
(4) (2S,4S)-4-Hydroxy-2,3,4,5-tetrahydrodipicolinate => 2,3,4,5-Tetrahydrodipicolinate. Reaction R04198 (dapB), as in step 4 of reaction sequence 2. Alternatively: Reaction R04199 (dapB), as in step 4 of reaction sequence 2.
(5) 2,3,4,5-Tetrahydrodipicolinate => N-Succinyl-2-L-amino-6-oxoheptanedioate. Reaction R04365. No gene is listed for this step.
(6) N-Succinyl-2-L-amino-6-oxoheptanedioate => N-Succinyl-LL-2,6-diaminoheptanedioate. N-Succinyl-LL-2,6-diaminoheptanedioate + 2-Oxoglutarate <=> N-Succinyl-2-L-amino-6-oxoheptanedioate + L-Glutamate (R04475, EC 2.6.1.17). Catalysed by acetylornithine/N-succinyldiaminopimelate aminotransferase: argD.
(7) N-Succinyl-LL-2,6-diaminoheptanedioate => LL-2,6-Diaminoheptanedioate. N-Succinyl-LL-2,6-diaminoheptanedioate + H2O <=> Succinate + LL-2,6-Diaminoheptanedioate (R02734, EC 3.5.1.18). Catalysed by succinyl-diaminopimelate desuccinylase: dapE_2 (V22_37600).
(8) LL-2,6-Diaminoheptanedioate => meso-2,6-Diaminoheptanedioate. Reaction R02735 (dapF), as in step 6 of reaction sequence 2.
(9) meso-2,6-Diaminoheptanedioate => L-Lysine. Reaction R00451 (lysA), as in step 7 of reaction sequence 2.

## Reaction sequence 12 (genes listed for only part of it)
(1) 5-Phospho-alpha-D-ribose 1-diphosphate => 1-(5-Phospho-D-ribosyl)-ATP. 1-(5-Phospho-D-ribosyl)-ATP + Diphosphate <=> ATP + 5-Phospho-alpha-D-ribose 1-diphosphate (R01071, EC 2.4.2.17). Catalysed by ATP phosphoribosyltransferase: hisG (V22_25790).
(2) 1-(5-Phospho-D-ribosyl)-ATP => Phosphoribosyl-AMP. Reaction R04035. No gene is listed for this step.
(3) Phosphoribosyl-AMP => 5-(5-Phospho-D-ribosylaminoformimino)-1-(5-phosphoribosyl)-imidazole-4-carboxamide. Phosphoribosyl-AMP + H2O <=> 5-(5-Phospho-D-ribosylaminoformimino)-1-(5-phosphoribosyl)-imidazole-4-carboxamide (R04037, EC 3.5.4.19). Catalysed by phosphoribosyl-AMP cyclohydrolase: V22_21240.
(4) 5-(5-Phospho-D-ribosylaminoformimino)-1-(5-phosphoribosyl)-imidazole-4-carboxamide <=> N-(5'-Phospho-D-1'-ribulosylformimino)-5-amino-1-(5''-phospho-D-ribosyl)-4-imidazolecarboxamide (R04640, EC 5.3.1.16). Catalysed by phosphoribosylformimino-5-aminoimidazole carboxamide ribotide isomerase: hisA (V22_25960).
(5) N-(5'-Phospho-D-1'-ribulosylformimino)-5-amino-1-(5''-phospho-D-ribosyl)-4-imidazolecarboxamide => D-erythro-1-(Imidazol-4-yl)glycerol 3-phosphate. N-(5'-Phospho-D-1'-ribulosylformimino)-5-amino-1-(5''-phospho-D-ribosyl)-4-imidazolecarboxamide + L-Glutamine <=> D-erythro-1-(Imidazol-4-yl)glycerol 3-phosphate + 1-(5'-Phosphoribosyl)-5-amino-4-imidazolecarboxamide + L-Glutamate (R04558, EC 4.3.2.10). Catalysed by imidazole glycerol-phosphate synthase subunit HisF: hisF (V22_31500); imidazole glycerol-phosphate synthase subunit HisH: hisH1 (V22_25950).
(6) D-erythro-1-(Imidazol-4-yl)glycerol 3-phosphate => 3-(Imidazol-4-yl)-2-oxopropyl phosphate. D-erythro-1-(Imidazol-4-yl)glycerol 3-phosphate <=> 3-(Imidazol-4-yl)-2-oxopropyl phosphate + H2O (R03457, EC 4.2.1.19). Catalysed by imidazoleglycerol-phosphate dehydratase: hisB (V22_34010).
(7) 3-(Imidazol-4-yl)-2-oxopropyl phosphate => L-Histidinol phosphate. L-Histidinol phosphate + 2-Oxoglutarate <=> 3-(Imidazol-4-yl)-2-oxopropyl phosphate + L-Glutamate (R03243, EC 2.6.1.9). Catalysed by histidinol-phosphate aminotransferase: hisC (V22_34020).
(8) L-Histidinol phosphate => L-Histidinol. L-Histidinol phosphate + H2O <=> L-Histidinol + Orthophosphate (R03013, EC 3.1.3.15). Catalysed by histidinol-phosphatase: hisN (V22_22840).
(9) L-Histidinol => L-Histidinal. L-Histidinol + NAD+ <=> L-Histidinal + NADH + H+ (R03012, EC 1.1.1.23). Catalysed by histidinol dehydrogenase: hisD (V22_31940).
(10) L-Histidinal => L-Histidine. L-Histidinal + H2O + NAD+ <=> L-Histidine + NADH + H+ (R01163, EC 1.1.1.23). Catalysed by histidinol dehydrogenase: hisD.

## Reaction sequence 13 (genes listed for only part of it)
(1) L-Aspartate => 4-Phospho-L-aspartate. Reaction R00480 (lysC), as in step 1 of reaction sequence 2.
(2) 4-Phospho-L-aspartate => L-Aspartate 4-semialdehyde. Reaction R02291 (asd), as in step 2 of reaction sequence 2.
(3) L-Aspartate 4-semialdehyde => L-Homoserine. L-Homoserine + NAD+ <=> L-Aspartate 4-semialdehyde + NADH + H+ (R01773, EC 1.1.1.3). Catalysed by homoserine dehydrogenase: hom (V22_38140). Alternatively: L-Homoserine + NADP+ <=> L-Aspartate 4-semialdehyde + NADPH + H+ (R01775, EC 1.1.1.3). Catalysed by homoserine dehydrogenase: hom.
(4) L-Homoserine => O-Succinyl-L-homoserine. Succinyl-CoA + L-Homoserine <=> CoA + O-Succinyl-L-homoserine (R01777, EC 2.3.1.46). Catalysed by homoserine O-acetyltransferase/O-succinyltransferase: metX (V22_21500).
(5) O-Succinyl-L-homoserine => L-Cystathionine. O-Succinyl-L-homoserine + L-Cysteine <=> L-Cystathionine + Succinate (R03260, EC 2.5.1.48). Catalysed by cystathionine gamma-synthase: metB (V22_33710).
(6) From the product of step 3: L-Homoserine => O-Phospho-L-homoserine. Reaction R01771. No gene is listed for this step.
(7) O-Phospho-L-homoserine => L-Cystathionine. Reaction R13363. No gene is listed for this step.
(8) L-Cystathionine => L-Homocysteine. Reaction R01286. No gene is listed for this step.
(9) L-Homocysteine => L-Methionine. 5-Methyltetrahydrofolate + L-Homocysteine <=> Tetrahydrofolate + L-Methionine (R00946, EC 2.1.1.13). Catalysed by 5-methyltetrahydrofolate--homocysteine methyltransferase: metH (V22_33860).

## Reaction sequence 14 (genes listed for only part of it)
(1) Phosphoenolpyruvate + D-Erythrose 4-phosphate => 2-Dehydro-3-deoxy-D-arabino-heptonate 7-phosphate. Phosphoenolpyruvate + D-Erythrose 4-phosphate + H2O <=> 2-Dehydro-3-deoxy-D-arabino-heptonate 7-phosphate + Orthophosphate (R01826, EC 2.5.1.54). Catalysed by 3-deoxy-7-phosphoheptulonate synthase: aroF_1 (V22_09120); 3-deoxy-7-phosphoheptulonate synthase: aroF_2 (V22_42170).
(2) 2-Dehydro-3-deoxy-D-arabino-heptonate 7-phosphate => 3-Dehydroquinate. 2-Dehydro-3-deoxy-D-arabino-heptonate 7-phosphate <=> 3-Dehydroquinate + Orthophosphate (R03083, EC 4.2.3.4). Catalysed by 3-dehydroquinate synthase: aroB_1 (V22_02740), aroB_2 (V22_21070).
(3) 3-Dehydroquinate => 3-Dehydroshikimate. Reaction R03084. No gene is listed for this step.
(4) 3-Dehydroshikimate => Shikimate. Reaction R02413. No gene is listed for this step.
(5) Shikimate => Shikimate 3-phosphate. ATP + Shikimate <=> ADP + Shikimate 3-phosphate (R02412, EC 2.7.1.71). Catalysed by shikimate kinase: aroK_1 (V22_00160), aroK_2 (V22_25680).
(6) Shikimate 3-phosphate => 5-O-(1-Carboxyvinyl)-3-phosphoshikimate. Phosphoenolpyruvate + Shikimate 3-phosphate <=> Orthophosphate + 5-O-(1-Carboxyvinyl)-3-phosphoshikimate (R03460, EC 2.5.1.19). Catalysed by 3-phosphoshikimate 1-carboxyvinyltransferase: aroA (V22_41800).
(7) 5-O-(1-Carboxyvinyl)-3-phosphoshikimate => Chorismate. 5-O-(1-Carboxyvinyl)-3-phosphoshikimate <=> Chorismate + Orthophosphate (R01714, EC 4.2.3.5). Catalysed by chorismate synthase: aroC (V22_15420).

## Reaction sequence 15
(1) Chorismate <=> Prephenate (R01715, EC 5.4.99.5). Catalysed by chorismate mutase: aroH (V22_16220); chorismate mutase / prephenate dehydratase: pheA (V22_32160).
(2) Prephenate => Phenylpyruvate. Prephenate <=> Phenylpyruvate + H2O + CO2 (R01373, EC 4.2.1.51). Catalysed by chorismate mutase / prephenate dehydratase: pheA.
(3) Phenylpyruvate => L-Phenylalanine. L-Phenylalanine + 2-Oxoglutarate <=> Phenylpyruvate + L-Glutamate (R00694, EC 2.6.1.1, 2.6.1.9). Catalysed by aspartate aminotransferase: V22_09660, V22_15450; histidinol-phosphate aminotransferase: hisC.

## Reaction sequence 16 (genes listed for only part of it)
(1) D-Ribulose 5-phosphate + Formaldehyde <=> D-arabino-Hex-3-ulose 6-phosphate (R05338, EC 4.1.2.43). Catalysed by 3-hexulose-6-phosphate synthase: hxlA (V22_37680).
(2) D-arabino-Hex-3-ulose 6-phosphate <=> D-Fructose 6-phosphate. Reaction R05339. No gene is listed for this step.
(3) D-Fructose 6-phosphate <=> D-Fructose 1,6-bisphosphate. ATP + D-Fructose 6-phosphate <=> ADP + D-Fructose 1,6-bisphosphate (R00756, EC 2.7.1.11). Catalysed by 6-phosphofructokinase 1: pfkA1_1 (V22_31460); ATP-dependent phosphofructokinase / diphosphate-dependent phosphofructokinase: pfkA (V22_16530), pfp (V22_22280), pfkA1_2 (V22_34720).
(4) D-Fructose 1,6-bisphosphate <=> D-Glyceraldehyde 3-phosphate. D-Fructose 1,6-bisphosphate <=> Glycerone phosphate + D-Glyceraldehyde 3-phosphate (R01068, EC 4.1.2.13). Catalysed by fructose-bisphosphate aldolase, class II: fba (V22_00390).

## Reaction sequence 17 (genes listed for only part of it)
(1) D-Fructose 6-phosphate + D-Glyceraldehyde 3-phosphate <=> D-Erythrose 4-phosphate + D-Xylulose 5-phosphate. Reaction R01067. No gene is listed for this step.
(2) D-Erythrose 4-phosphate + D-Fructose 6-phosphate <=> Sedoheptulose 7-phosphate + D-Glyceraldehyde 3-phosphate. Sedoheptulose 7-phosphate + D-Glyceraldehyde 3-phosphate <=> D-Erythrose 4-phosphate + D-Fructose 6-phosphate (R08575, EC 2.2.1.2). Catalysed by transaldolase: tal (V22_41230).
(3) Sedoheptulose 7-phosphate + D-Glyceraldehyde 3-phosphate <=> D-Ribose 5-phosphate + D-Xylulose 5-phosphate. Reaction R01641. No gene is listed for this step.
(4) D-Xylulose 5-phosphate <=> D-Ribulose 5-phosphate. D-Ribulose 5-phosphate <=> D-Xylulose 5-phosphate (R01529, EC 5.1.3.1). Catalysed by ribulose-phosphate 3-epimerase: rpe (V22_14820).
(5) D-Ribulose 5-phosphate <=> D-Ribose 5-phosphate. D-Ribose 5-phosphate <=> D-Ribulose 5-phosphate (R01056, EC 5.3.1.6). Catalysed by ribose 5-phosphate isomerase B: rpiB_1 (V22_22890), rpiB_2 (V22_26930).

## Reaction sequence 18 (genes listed for only part of it)
(1) Pyruvate => (R)-2-Methylmalate. Reaction R07399. No gene is listed for this step.
(2) (R)-2-Methylmalate => 2-Methylmaleate. (R)-2-Methylmalate <=> 2-Methylmaleate + H2O (R03896, EC 4.2.1.35). Catalysed by 3-isopropylmalate/(R)-2-methylmalate dehydratase large subunit: leuC (V22_11780); 3-isopropylmalate/(R)-2-methylmalate dehydratase small subunit: leuD (V22_11790).
(3) 2-Methylmaleate => D-erythro-3-Methylmalate. 2-Methylmaleate + H2O <=> D-erythro-3-Methylmalate (R03898, EC 4.2.1.35). Catalysed by 3-isopropylmalate/(R)-2-methylmalate dehydratase large subunit: leuC; 3-isopropylmalate/(R)-2-methylmalate dehydratase small subunit: leuD.
(4) D-erythro-3-Methylmalate => 2-Oxobutanoate. 2-Oxobutanoate + CO2 + NADH + H+ <=> D-erythro-3-Methylmalate + NAD+ (R00994, EC 1.1.1.85). Catalysed by 3-isopropylmalate dehydrogenase: leuB (V22_09940).

## Further reactions
- N-Acetyl-L-citrulline => L-Citrulline. N-Acetyl-L-citrulline + H2O <=> Acetate + L-Citrulline (R09107, EC 3.5.1.16). Catalysed by acetylornithine deacetylase: argE.
- L-Methionine => S-Adenosyl-L-methionine. Orthophosphate + Diphosphate + S-Adenosyl-L-methionine <=> ATP + L-Methionine + H2O (R00177, EC 2.5.1.6). Catalysed by S-adenosylmethionine synthetase: metK (V22_32330).
- S-Adenosyl-L-homocysteine => S-Ribosyl-L-homocysteine. S-Adenosyl-L-homocysteine + H2O <=> S-Ribosyl-L-homocysteine + Adenine (R00194, EC 3.2.2.9). Catalysed by adenosylhomocysteine nucleosidase: mtnN (V22_11530).
- O-Phospho-L-homoserine => L-Threonine. O-Phospho-L-homoserine + H2O <=> L-Threonine + Orthophosphate (R01466, EC 4.2.3.1). Catalysed by threonine synthase: thrC (V22_07570).
- Prephenate => 3-(4-Hydroxyphenyl)pyruvate. Prephenate + NAD+ <=> 3-(4-Hydroxyphenyl)pyruvate + CO2 + NADH + H+ (R01728, EC 1.3.1.12). Catalysed by cyclohexadieny/prephenate dehydrogenase: V22_26400.
- 3-(4-Hydroxyphenyl)pyruvate => L-Tyrosine. L-Tyrosine + 2-Oxoglutarate <=> 3-(4-Hydroxyphenyl)pyruvate + L-Glutamate (R00734, EC 2.6.1.1, 2.6.1.9). Catalysed by aspartate aminotransferase: V22_09660, V22_15450; histidinol-phosphate aminotransferase: hisC.
- L-Arogenate => L-Tyrosine. L-Arogenate + NAD+ <=> L-Tyrosine + CO2 + NADH + H+ (R00732, EC 1.3.1.43). Catalysed by cyclohexadieny/prephenate dehydrogenase: V22_26400.
- L-Arogenate => L-Phenylalanine. L-Arogenate <=> L-Phenylalanine + H2O + CO2 (R00691, EC 4.2.1.51). Catalysed by chorismate mutase / prephenate dehydratase: pheA.
- D-Ribose 5-phosphate => 5-Phospho-alpha-D-ribose 1-diphosphate. ATP + D-Ribose 5-phosphate <=> AMP + 5-Phospho-alpha-D-ribose 1-diphosphate (R01049, EC 2.7.6.1). Catalysed by ribose-phosphate pyrophosphokinase: prs (V22_12230).
- Pyruvate => Oxaloacetate. ATP + Pyruvate + HCO3- <=> ADP + Orthophosphate + Oxaloacetate (R00344, EC 6.4.1.1). Catalysed by pyruvate carboxylase: cfiB (V22_41740).
- 3-Methyl-2-oxobutanoic acid => alpha-Isopropylmalate. alpha-Isopropylmalate + CoA <=> Acetyl-CoA + 3-Methyl-2-oxobutanoic acid + H2O (R01213, EC 2.3.3.13). Catalysed by 2-isopropylmalate synthase: leuA_1 (V22_14430), leuA_2 (V22_32260).
- alpha-Isopropylmalate => (2R,3S)-3-Isopropylmalate. (2R,3S)-3-Isopropylmalate <=> alpha-Isopropylmalate (R10170, EC 4.2.1.33). Catalysed by 3-isopropylmalate/(R)-2-methylmalate dehydratase large subunit: leuC; 3-isopropylmalate/(R)-2-methylmalate dehydratase small subunit: leuD.
- (2R,3S)-3-Isopropylmalate => 4-Methyl-2-oxopentanoate. (2R,3S)-3-Isopropylmalate + NAD+ <=> 4-Methyl-2-oxopentanoate + CO2 + NADH + H+ (R10052, EC 1.1.1.85). Catalysed by 3-isopropylmalate dehydrogenase: leuB.
- L-Aspartate <=> Oxaloacetate. L-Aspartate + 2-Oxoglutarate <=> Oxaloacetate + L-Glutamate (R00355, EC 2.6.1.1). Catalysed by aspartate aminotransferase: V22_09660, V22_15450.
- L-Aspartate => L-Asparagine. ATP + L-Aspartate + L-Glutamine + H2O <=> AMP + Diphosphate + L-Asparagine + L-Glutamate (R00578, EC 6.3.5.4). Catalysed by asparagine synthase (glutamine-hydrolysing): asnB_1 (V22_23500), asnB_2 (V22_32820).
- L-Glutamate => L-Glutamine. ATP + L-Glutamate + Ammonia <=> ADP + Orthophosphate + L-Glutamine (R00253, EC 6.3.1.2). Catalysed by glutamine synthetase: glnII (V22_05360), glnA_1 (V22_11160), glnA_2 (V22_33490).
- L-Glutamine => L-Glutamate. 2 L-Glutamate + NADP+ <=> L-Glutamine + 2-Oxoglutarate + NADPH + H+ (R00114, EC 1.4.1.13). Catalysed by glutamate synthase (NADPH) small chain: gltB_1 (V22_32750).
- L-Threonine <=> Glycine. L-Threonine <=> Glycine + Acetaldehyde (R00751, EC 4.1.2.48). Catalysed by threonine aldolase: ltaA (V22_31950).
- Glycine <=> L-Serine. 5,10-Methylenetetrahydrofolate + Glycine + H2O <=> Tetrahydrofolate + L-Serine (R00945, EC 2.1.2.1). Catalysed by glycine hydroxymethyltransferase: glyA (V22_32920).
- (S)-1-Pyrroline-5-carboxylate => L-Proline. L-Proline + NAD+ <=> (S)-1-Pyrroline-5-carboxylate + NADH + H+ (R01248, EC 1.5.1.2). Catalysed by pyrroline-5-carboxylate reductase: proC.
- O-Phospho-L-serine => L-Cysteine. O-Phospho-L-serine + Hydrogen sulfide <=> L-Cysteine + Orthophosphate (R07274, EC 2.5.1.47). Catalysed by cysteine synthase: cysK.
- L-Histidinol => L-Histidine. L-Histidinol + 2 NAD+ + H2O <=> L-Histidine + 2 NADH + 2 H+ (R01158, EC 1.1.1.23). Catalysed by histidinol dehydrogenase: hisD.
- L-Leucine <=> 4-Methyl-2-oxopentanoate. L-Leucine + 2-Oxoglutarate <=> 4-Methyl-2-oxopentanoate + L-Glutamate (R01090, EC 2.6.1.42). Catalysed by branched-chain amino acid aminotransferase: ilvE_1, ilvE_2.

This pathway is Biosynthesis of amino acids - Calycomorphotria hydatis.
KEGG pathway chya01230
Class: Pathway map

This map presents a modular architecture of the biosynthesis pathways of twenty amino acids, which may be viewed as consisting of the core part and its extensions. The core part is the KEGG module for conversion of three-carbon compounds from glyceraldehyde-3P to pyruvate, together with the pathways around serine and glycine. This KEGG module is the most conserved one in the KEGG MODULE database and is found in almost all the completely sequenced genomes. The extensions are the pathways containing the reaction modules RM001, RM033, RM032, and RM002 for biosynthesis of branched-chain amino acids (left) and basic amino acids (bottom), and the pathways for biosynthesis of histidine and aromatic amino acids (top right). It is interesting to note that the so-called essential amino acids that cannot be synthesized in human and other organisms generally appear in these extensions. Furthermore, the bottom extension of basic amino acids appears to be most divergent containing multiple pathways for lysine biosynthesis and multiple gene sets for arginine biosynthesis.

## Modules complete in this genome
- Lysine biosynthesis, DAP aminotransferase pathway, aspartate => lysine (M00527)
- Valine/isoleucine biosynthesis, pyruvate => valine / 2-oxobutanoate => isoleucine (M00019)
- Serine biosynthesis, glycerate-3P => serine (M00020)
- Cysteine biosynthesis, serine => cysteine (M00021)
- Tryptophan biosynthesis, chorismate => tryptophan (M00023)
- Ornithine biosynthesis, glutamate => ornithine (M00028)
- Citrate cycle, first carbon oxidation, oxaloacetate => 2-oxoglutarate (M00010)
- Glycolysis, core module involving three-carbon compounds (M00002)
- PRPP biosynthesis, ribose-5P => PRPP (M00005)
- Proline biosynthesis, glutamate => proline (M00015)
- Leucine biosynthesis, 2-oxoisovalerate => 2-oxoisocaproate (M00432)
- Arginine biosynthesis, ornithine => arginine (M00844)
